Pyruvate metabolism in an organism or community that the file does not name
Subsystem of Model Exported from COBRA Toolbox (Omid-SH/QFCA_metabolic-network), a genome-scale metabolic model of an organism or community that the file does not name. It holds 13 reactions.
The model file names no subsystems; reactions are grouped by the subsystem or pathway that their identifiers have in BiGG, VMH, KEGG or MetaCyc, so a group may be only a fragment of its pathway.

- NAD+ + lac-D => H+ + NADH + Pyruvate in the cytosol. D-lactate dehydrogenase (EC 1.1.1.28), no gene assigned. Closed in the default model.
- CoA + Pyruvate => Acetyl-CoA + Formate in the cytosol. Pyruvate formate lyase (EC 2.3.1.54), no gene assigned. Closed in the default model.
- Phosphate + Acetyl-CoA => CoA + Acetyl phosphate in the cytosol. PTAr_f (EC 2.3.1.8), no gene assigned.
- ADP C10H12N5O10P2 + Acetyl phosphate => ATP C10H12N5O13P3 + Acetate in the cytosol. ACKr_f (EC 2.7.2.1, 2.7.2.15), no gene assigned.
- ATP C10H12N5O13P3 + Acetate => ADP C10H12N5O10P2 + Acetyl phosphate in the cytosol. ACKr_f (EC 2.7.2.1, 2.7.2.15), no gene assigned.
- CoA + Acetyl phosphate => Phosphate + Acetyl-CoA in the cytosol. PTAr_f (EC 2.3.1.8), no gene assigned.
- H+ + NADH + Acetyl-CoA => NAD+ + CoA + Acetaldehyde in the cytosol. ACALD_f (EC 1.2.1.10), no gene assigned.
- NAD+ + CoA + Acetaldehyde => H+ + NADH + Acetyl-CoA in the cytosol. ACALD_f (EC 1.2.1.10), no gene assigned.
- H+ + NADH + Acetaldehyde => NAD+ + Ethanol in the cytosol. ALCD2x_f (EC 1.1.1.1, 1.1.1.71), no gene assigned.
- NAD+ + Ethanol => H+ + NADH + Acetaldehyde in the cytosol. ALCD2x_f (EC 1.1.1.1, 1.1.1.71), no gene assigned.
- ATP C10H12N5O13P3 + Acetate + CoA => AMP C10H12N5O7P + Diphosphate + Acetyl-CoA in the cytosol. Acetyl-CoA synthetase (EC 6.2.1.1), no gene assigned.
- H+ + Formate => CO2 + Hydrogen in the cytosol. Formate-hydrogen lyase, no gene assigned.
- H+ + Oxaloacetate => CO2 + Pyruvate in the cytosol. Oxaloacetate decarboxylase (EC 1.1.1.38, 1.1.1.40, 4.1.1.3), no gene assigned.